One subsystem of 999409.3 (emmamglass/ProbioticsAndWomensHealth), a genome-scale metabolic model of [Clostridium] clostridioforme 90B1: 10 reactions and 16 genes.
The model file names no subsystems; reactions are grouped by the subsystem or pathway that their identifiers have in BiGG, VMH, KEGG or MetaCyc, so a group may be only a fragment of its pathway.
The model names genes by KEGG entries, such as lacy:A4V08_11330. These are probably homologs, not this organism's own genes.

- SN-38G + H2O <=> SN-38 + beta-D-Glucuronic acid in the cytosol. SN38 glucuronide glucuronosohydrolase (EC 3.2.1.31), encoded by lacy:A4V08_11330 or lacy:A4V08_05670.
- 5-Fluorodihydrouracil + H2O <=> 2-Fluoro-3-ureidopropionic acid + H+ in the cytosol. 5,6-dihydro-5-fluorouracil amidohydrolase (EC 3.5.2.2), encoded by lacy:A4V08_07950 or lacy:A4V08_30605 or lacy:A4V08_10230.
- 5-FU + Ribose 1-phosphate => 5-Fluorouridine + Phosphate in the cytosol. 5-fluorouridine:phosphate alpha-D-ribosyltransferase (EC 2.4.2.3), encoded by lacy:A4V08_04190.
- 5-Fluorouridine + ATP <=> 5-Fluorouridine monophosphate + ADP + H+ in the cytosol. ATP:5-fluorouridine 5'-phosphotransferase (EC 2.7.1.48), encoded by lacy:A4V08_04950.
- 6-Methylmercaptopurine + PRPP <=> 6-Methylthioinosine-5'-monophosphate + PPi + H+ in the cytosol. 6-Methylthiopurine 5'-Monophosphate Ribonucleotide:Diphosphate Phospho-D-Ribosyltransferase (EC 2.4.2.8), encoded by lacy:A4V08_15380.
- Mercaptopurine + PRPP <=> 6-Thioinosine 5'-monophosphate + PPi + H+ in the cytosol. 6-Thioinosine 5'-Monophosphate:Diphosphate Phospho-D-Ribosyltransferase (EC 2.4.2.8), encoded by lacy:A4V08_15380.
- 6-Thioinosine 5'-monophosphate + H2O + NAD <=> 6-Thioxanthine 5'-monophosphate + NADH + H+ in the cytosol. 6-thioinosine 5'-monophosphate:NAD+ oxidoreductase (EC 1.1.1.205), encoded by elt:FGE20_06180 or cow:Calow_1383 or lacy:A4V08_10805 or lacy:A4V08_26855.
- H2O + ATP + L-Glutamine + 6-Thioxanthine 5'-monophosphate <=> 6-Thioguanosine monophosphate + PPi + AMP + L-Glutamate + 3 H+ in the cytosol. 6-Thioxanthine 5'-Monophosphate:L-Glutamine Amido-Ligase (Amp-Forming) (EC 6.3.5.2), encoded by chv:CHELV3228_0390 or lacy:A4V08_09850 or lacy:A4V08_14630.
- Thioguanine + PRPP <=> PPi + H+ + 6-Thioguanosine monophosphate in the cytosol. 6-Thioguanosine Monophosphate:Diphosphate Phospho-D-Ribosyltransferase (EC 2.4.2.8), encoded by lacy:A4V08_15380.
- 5'-Deoxy-5-fluorocytidine + H2O + H+ <=> Doxifluridine + NH3 in the cytosol. 5'-deoxy-5-fluorocytidine aminohydrolase (EC 3.5.4.5), encoded by lacy:A4V08_05095.

Genes: elt:FGE20_06180, cow:Calow_1383, lacy:A4V08_10805, lacy:A4V08_26855, lacy:A4V08_04950, lacy:A4V08_11330, lacy:A4V08_05670, chv:CHELV3228_0390, lacy:A4V08_09850, lacy:A4V08_14630, lacy:A4V08_07950, lacy:A4V08_30605, lacy:A4V08_10230, lacy:A4V08_04190, lacy:A4V08_15380, lacy:A4V08_05095

Subsystem: Drug metabolism - other enzymes